Achromobacter xylosoxidans GCA_034424885.1 (cristalzucsd/Achromobacter_xylosoxidans): Methylglyoxal Metabolism
Organism: Achromobacter xylosoxidans
6 reactions and 8 genes.
The model file names no subsystems; reactions are grouped by the subsystem or pathway that their identifiers have in BiGG, VMH, KEGG or MetaCyc, so a group may be only a fragment of its pathway.

reaction | equation | compartment | EC | gene rule | PMID
Methylglyoxal synthase | Dihydroxyacetone phosphate -> Phosphate + Methylglyoxal | cytoplasm | 4.2.3.3 | G_MDZ5684115__46__1 | -
Lactoylglutathione lyase | Reduced glutathione + Methylglyoxal -> (R)-S-Lactoylglutathione | cytoplasm | 4.4.1.5 | G_MDZ5684339__46__1 | -
Hydroxyacylglutathione hydrolase | (R)-S-Lactoylglutathione + H2O -> H+ + Reduced glutathione + D-Lactate | cytoplasm | 3.1.2.6 | G_MDZ5685901__46__1 | -
Aldose reductase (methylglyoxal) | H+ + Methylglyoxal + NADPH -> NADP+ + Acetol cytosol | cytoplasm | 1.1.1.- | G_MDZ5687201__46__1 or G_MDZ5689536__46__1 or G_MDZ5684882__46__1 | -
D-Lactaldehyde:NAD+ 1-oxidoreductase | H+ + Methylglyoxal + NADH -> NAD+ + D-Lactaldehyde | cytoplasm | 1.1.1.79, 1.1.1.78 | G_MDZ5687860__46__1 | -
Aldose reductase (methylglyoxal) (nadh) | H+ + Methylglyoxal + NADH -> NAD+ + Acetol cytosol | cytoplasm | - | G_MDZ5687604__46__1 | -